Glycine, serine and threonine metabolism in Pediococcus damnosus
Subsystem of KBase model GCF_001611135.1, a genome-scale metabolic model of Pediococcus damnosus. It holds 12 reactions and 9 genes.
The model file names no subsystems; reactions are grouped by the subsystem or pathway that their identifiers have in BiGG, VMH, KEGG or MetaCyc, so a group may be only a fragment of its pathway.

1. ATP:L-aspartate 4-phosphotransferase (rxn00337_c0), EC 2.7.2.4
   ATP + L-Aspartate ⇌ ADP + 4-Phospho-L-aspartate  (cytosol)
   Genes: ADU72_RS06785 and ADU72_RS02850

2. L-Aspartate-4-semialdehyde:NADP+ oxidoreductase (phosphorylating) (rxn01643_c0), EC 1.2.1.11
   NADPH + H+ + 4-Phospho-L-aspartate → NADP + Phosphate + L-Aspartate4-semialdehyde  (cytosol)
   Genes: ADU72_RS02815

3. L-Homoserine:NAD+ oxidoreductase (rxn01301_c0), EC 1.1.1.3
   NAD + L-Homoserine ⇌ NADH + H+ + L-Aspartate4-semialdehyde  (cytosol)
   Genes: ADU72_RS07055

4. L-Homoserine:NADP+ oxidoreductase (rxn01302_c0), EC 1.1.1.3
   NADP + L-Homoserine ⇌ NADPH + H+ + L-Aspartate4-semialdehyde  (cytosol)
   Genes: ADU72_RS07055

5. ATP:(R)-glycerate 3-phosphotransferase (rxn01102_c0), EC 2.7.1.31
   ATP + Glycerate ⇌ ADP + H+ + 3-Phosphoglycerate  (cytosol)
   Genes: ADU72_RS10480

6. 5,10-Methylenetetrahydrofolate:glycine hydroxymethyltransferase (rxn00692_c0), EC 2.1.2.1
   H2O + Glycine + 5-10-Methylenetetrahydrofolate ⇌ L-Serine + Tetrahydrofolate  (cytosol)
   Genes: ADU72_RS07885

7. D-Glycerate:NADP+ 2-oxidoreductase (rxn01013_c0), EC 1.1.1.79, 1.1.1.81
   NADP + Glycerate ⇌ NADPH + H+ + Hydroxypyruvate  (cytosol)
   Genes: ADU72_RS04655

8. D-Glycerate:NAD+ 2-oxidoreductase (rxn01011_c0), EC 1.1.1.26, 1.1.1.29, 1.1.1.81
   NAD + Glycerate ⇌ NADH + H+ + Hydroxypyruvate  (cytosol)
   Genes: ADU72_RS04655

9. L-cystathionine cysteine-lyase (deaminating; 2-oxobutanoate-forming) (rxn00742_c0), EC 4.4.1.1
   H2O + Cystathionine → NH3 + L-Cysteine + 2-Oxobutyrate  (cytosol)
   Genes: ADU72_RS08375

10. D-serine ammonia-lyase (rxn00166_c0), EC 4.3.1.18
   D-Serine → NH3 + Pyruvate  (cytosol)
   Genes: ADU72_RS05370

11. L-threonine acetaldehyde-lyase (glycine-forming) (rxn00541_c0), EC 4.1.2.5
   Glycine + Acetaldehyde → L-Threonine  (cytosol)

12. Succinyl-CoA:glycine C-succinyl-transferase(decarboxylating) (rxn00599_c0), EC 2.3.1.37
   Glycine + H+ + Succinyl-CoA → CoA + CO2 + 5-Aminolevulinate  (cytosol)

Genes: ADU72_RS06785, ADU72_RS02850, ADU72_RS10480, ADU72_RS07885, ADU72_RS07055, ADU72_RS02815, ADU72_RS04655, ADU72_RS08375, ADU72_RS05370